Transport, periplasmatic in Acinetobacter baumannii Naval 21 (part 2 of 2)
Subsystem of AGORA2 Acinetobacter baumannii Naval 21, a genome-scale metabolic model of Acinetobacter baumannii Naval 21, version 2.01. It holds 299 reactions.

148. Glycine diffusion extracellular to periplasm (GLYtex)
   Glycine [extracellular space] <-> Glycine [periplasm]

149. Glycine Reversible Transport via Proton Symport, periplasmatic (GLYt2rpp)
   Glycine [periplasm] + H+ [periplasm] <-> Glycine [cytosol] + H+ [cytosol]

150. Water diffusion extracellular to periplasm (H2Otex)
   H2O [extracellular space] <-> H2O [periplasm]

151. H2O Transport via Diffusion, periplasmatic (H2Otpp)
   H2O [periplasm] <-> H2O [cytosol]

152. Malonate diffusion extracellular to periplasm (HC00319tex)
   Malonate [extracellular space] <-> Malonate [periplasm]

153. Transport of malonate [extraorganism-cytosol](secondary symport), periplasmatic (MALNtpp)
   Malonate [periplasm] + Sodium [periplasm] <-> Malonate [cytosol] + Sodium [cytosol]

154. Hexadecanoate (n-C16:0) diffusion extracellular to periplasm (HDCAtex)
   Hexadecanoate (n-C16:0) [extracellular space] <-> Hexadecanoate (n-C16:0) [periplasm]

155. Hexadecanoate transport via proton symport, periplasmatic (HDCAt2pp)
   H+ [periplasm] + Hexadecanoate (n-C16:0) [periplasm] -> H+ [cytosol] + Hexadecanoate (n-C16:0) [cytosol]

156. hexanesulfonate diffusion extracellular to periplasm (HEXStex)
   hexanesulfonate [extracellular space] <-> hexanesulfonate [periplasm]

157. hexanesulfonate transport via ABC system, periplasmatic (HEXSabcpp)
   ATP [cytosol] + H2O [cytosol] + hexanesulfonate [periplasm] -> ADP [cytosol] + H+ [cytosol] + hexanesulfonate [cytosol] + phosphate [cytosol]

158. Mercury (Hg+2) ABC transporter, periplasmatic (HG2abcpp)
   ATP [cytosol] + H2O [cytosol] + Hg2+ [cytosol] -> ADP [cytosol] + H+ [cytosol] + Hg2+ [periplasm] + phosphate [cytosol]

159. Hg2+ diffusion extracellular to periplasm (HG2tex)
   Hg2+ [extracellular space] <-> Hg2+ [periplasm]

160. L-histidine diffusion extracellular to periplasm (HIS_Ltex)
   L-histidine [extracellular space] <-> L-histidine [periplasm]

161. Transport of L-Histidine by Y+ Transporter, periplasmatic (HISCAT1pp)
   L-histidine [cytosol] <-> L-histidine [periplasm]

162. L-histidine transport via ABC system, periplasmatic (HISabcpp), EC 3.6.3.21
   ATP [cytosol] + H2O [cytosol] + L-histidine [periplasm] -> ADP [cytosol] + H+ [cytosol] + L-histidine [cytosol] + phosphate [cytosol]

163. L histidine transport in via proton symport, periplasmatic (HISt2pp)
   H+ [periplasm] + L-histidine [periplasm] -> H+ [cytosol] + L-histidine [cytosol]

164. Hypoxanthine diffusion extracellular to periplasm (HXANtex)
   Hypoxanthine [extracellular space] <-> Hypoxanthine [periplasm]

165. Hypoxanthine Transport, periplasmatic (HYXNtpp)
   Hypoxanthine [periplasm] <-> Hypoxanthine [cytosol]

166. proton diffusion extracellular to periplasm (Htex)
   H+ [extracellular space] <-> H+ [periplasm]

167. L-isoleucine diffusion extracellular to periplasm (ILE_Ltex)
   L-isoleucine [extracellular space] <-> L-isoleucine [periplasm]

168. L-isoleucine reversible transport via proton symport, periplasmatic (ILEt2rpp)
   H+ [periplasm] + L-isoleucine [periplasm] <-> H+ [cytosol] + L-isoleucine [cytosol]

169. Isethionic acid diffusion extracellular to periplasm (ISETACtex)
   Isethionic acid [extracellular space] <-> Isethionic acid [periplasm]

170. isethionate transport via ABC system, periplasmatic (ISETACabcpp)
   ATP [cytosol] + H2O [cytosol] + Isethionic acid [periplasm] -> ADP [cytosol] + H+ [cytosol] + Isethionic acid [cytosol] + phosphate [cytosol]

171. D-lactate diffusion extracellular to periplasm (LAC_Dtex)
   D-lactate [extracellular space] <-> D-lactate [periplasm]

172. D-Lactate Transport via Proton Symport, periplasmatic (D_LACt2pp)
   H+ [periplasm] + D-lactate [periplasm] <-> H+ [cytosol] + D-lactate [cytosol]

173. L-lactate diffusion extracellular to periplasm (LAC_Ltex)
   L-lactate [extracellular space] <-> L-lactate [periplasm]

174. L-Lactate Reversible Transport via Proton Symport, periplasmatic (L_LACt2rpp)
   H+ [periplasm] + L-lactate [periplasm] <-> H+ [cytosol] + L-lactate [cytosol]

175. L-cysteate(1-) diffusion extracellular to periplasm (LCYSTtex)
   L-cysteate(1-) [extracellular space] <-> L-cysteate(1-) [periplasm]

176. L-cysteate transport via ABC system, periplasmatic (LCYSTabcpp)
   L-cysteate(1-) [periplasm] + ATP [cytosol] + H2O [cytosol] -> L-cysteate(1-) [cytosol] + ADP [cytosol] + H+ [cytosol] + phosphate [cytosol]

177. L-leucine diffusion extracellular to periplasm (LEU_Ltex)
   L-leucine [extracellular space] <-> L-leucine [periplasm]

178. L-leucine reversible transport via proton symport, periplasmatic (LEUt2rpp)
   H+ [periplasm] + L-leucine [periplasm] <-> H+ [cytosol] + L-leucine [cytosol]

179. L-lysine diffusion extracellular to periplasm (LYS_Ltex)
   L-lysine [extracellular space] <-> L-lysine [periplasm]

180. L-lysine transport out via proton antiport (cytoplasm to extracellular), periplasmatic (LYSt3pp)
   H+ [periplasm] + L-lysine [cytosol] -> H+ [cytosol] + L-lysine [periplasm]

181. Maltose diffusion extracellular to periplasm (MALTtex)
   Maltose [extracellular space] <-> Maltose [periplasm]

182. maltose transport via PEP:Pyr PTS, periplasmatic (MALTptspp)
   Maltose [periplasm] + Phosphoenolpyruvate [cytosol] -> Maltose 6-phosphate [cytosol] + Pyruvate [cytosol]

183. (S)-malate(2-) diffusion extracellular to periplasm (MAL_Ltex)
   L-malate [extracellular space] <-> L-malate [periplasm]

184. Malate transport via proton symport (2 H), periplasmatic (MALt2_2pp)
   2 H+ [periplasm] + L-malate [periplasm] -> 2 H+ [cytosol] + L-malate [cytosol]

185. L-malate reversible transport via proton symport, periplasmatic (MALt2rpp)
   H+ [periplasm] + L-malate [periplasm] <-> H+ [cytosol] + L-malate [cytosol]

186. D-Mannose diffusion extracellular to periplasm (MANtex)
   D-Mannose [extracellular space] <-> D-Mannose [periplasm]

187. D-mannose transport via PEP:Pyr PTS, periplasmatic (MANptspp)
   D-Mannose [periplasm] + Phosphoenolpyruvate [cytosol] -> D-Mannose 6-phosphate [cytosol] + Pyruvate [cytosol]

188. methanol diffusion extracellular to periplasm (MEOHtex)
   methanol [extracellular space] <-> methanol [periplasm]

189. Methanol Diffusion, periplasmatic (MEOHt2pp)
   methanol [periplasm] <-> methanol [cytosol]

190. L-methionyl-L-alanine diffusion extracellular to periplasm (METALAtex)
   L-methionyl-L-alanine [extracellular space] <-> L-methionyl-L-alanine [periplasm]

191. L-methionyl-L-alanine transport via ABC system, periplasmatic (METALAabcpp)
   ATP [cytosol] + H2O [cytosol] + L-methionyl-L-alanine [periplasm] -> ADP [cytosol] + H+ [cytosol] + L-methionyl-L-alanine [cytosol] + phosphate [cytosol]

192. L-methionine-R-sulfoxide diffusion extracellular to periplasm (METSOX_R_Ltex)
   L-methionine-R-sulfoxide [extracellular space] <-> L-methionine-R-sulfoxide [periplasm]

193. L-methionine R-oxide transport via ABC system, periplasmatic (METSOX2abcpp)
   ATP [cytosol] + H2O [cytosol] + L-methionine-R-sulfoxide [periplasm] -> ADP [cytosol] + H+ [cytosol] + L-methionine-R-sulfoxide [cytosol] + phosphate [cytosol]

194. L-Methionine Sulfoxide diffusion extracellular to periplasm (METSOX_S_Ltex)
   L-Methionine Sulfoxide [extracellular space] <-> L-Methionine Sulfoxide [periplasm]

195. L-methionine S-oxide transport via ABC system, periplasmatic (METSOX1abcpp)
   ATP [cytosol] + H2O [cytosol] + L-Methionine Sulfoxide [periplasm] -> ADP [cytosol] + H+ [cytosol] + L-Methionine Sulfoxide [cytosol] + phosphate [cytosol]

196. D-Methionine diffusion extracellular to periplasm (MET_Dtex)
   D-Methionine [extracellular space] <-> D-Methionine [periplasm]

197. D-methionine transport via ABC system, periplasmatic (METDabcpp)
   ATP [cytosol] + H2O [cytosol] + D-Methionine [periplasm] -> ADP [cytosol] + H+ [cytosol] + D-Methionine [cytosol] + phosphate [cytosol]

198. L-methionine diffusion extracellular to periplasm (MET_Ltex)
   L-methionine [extracellular space] <-> L-methionine [periplasm]

199. L-methionine transport via ABC system, periplasmatic (METabcpp)
   ATP [cytosol] + H2O [cytosol] + L-methionine [periplasm] -> ADP [cytosol] + H+ [cytosol] + L-methionine [cytosol] + phosphate [cytosol]

200. magnesium diffusion extracellular to periplasm (MG2tex)
   magnesium [extracellular space] <-> magnesium [periplasm]

201. magnesium transport via ABC system, periplasmatic (MG2abcpp)
   ATP [cytosol] + H2O [cytosol] + magnesium [periplasm] -> ADP [cytosol] + H+ [cytosol] + magnesium [cytosol] + phosphate [cytosol]

202. magnesium transport in/out via permease (no H+), periplasmatic (MGt5pp)
   magnesium [cytosol] <-> magnesium [periplasm]

203. Menaquinone Secretion/ Uptake (Menaquinone 8), periplasmatic (MK8tpp)
   Menaquinone 8 [cytosol] <-> Menaquinone 8 [periplasm]

204. Menaquinone 8 diffusion extracellular to periplasm (MQN8tex)
   Menaquinone 8 [extracellular space] <-> Menaquinone 8 [periplasm]

205. Mn2+ diffusion extracellular to periplasm (MN2tex)
   Mn2+ [extracellular space] <-> Mn2+ [periplasm]

206. manganese transport in via proton symport, periplasmatic (MNt2pp)
   H+ [periplasm] + Mn2+ [periplasm] -> H+ [cytosol] + Mn2+ [cytosol]

207. D-Mannitol diffusion extracellular to periplasm (MNLtex)
   D-Mannitol [extracellular space] <-> D-Mannitol [periplasm]

208. mannitol transport via PEP:Pyr PTS, periplasmatic (MNLptspp)
   D-Mannitol [periplasm] + Phosphoenolpyruvate [cytosol] -> D-Mannitol 1-phosphate [cytosol] + Pyruvate [cytosol]

209. 3-(n-Morpholino)Propanesulfonic Acid diffusion extracellular to periplasm (MOPStex)
   3-(n-Morpholino)Propanesulfonic Acid [extracellular space] <-> 3-(n-Morpholino)Propanesulfonic Acid [periplasm]

210. MOPS transport via ABC system, periplasmatic (MOPSabcpp)
   ATP [cytosol] + H2O [cytosol] + 3-(n-Morpholino)Propanesulfonic Acid [periplasm] -> ADP [cytosol] + H+ [cytosol] + 3-(n-Morpholino)Propanesulfonic Acid [cytosol] + phosphate [cytosol]

211. methanesulfonate diffusion extracellular to periplasm (MSO3tex)
   methanesulfonate [extracellular space] <-> methanesulfonate [periplasm]

212. methanesulfonate transport via ABC system (periplasm), periplasmatic (MSO3abcpp)
   ATP [cytosol] + H2O [cytosol] + methanesulfonate [periplasm] -> ADP [cytosol] + H+ [cytosol] + methanesulfonate [cytosol] + phosphate [cytosol]

213. Sodium diffusion extracellular to periplasm (NA1tex)
   Sodium [extracellular space] <-> Sodium [periplasm]

214. Nicotinate diffusion extracellular to periplasm (NACtex)
   Nicotinate [extracellular space] <-> Nicotinate [periplasm]

215. Uptake of Nicotinic Acid , periplasmatic (NACUPpp)
   Nicotinate [periplasm] -> Nicotinate [cytosol]

216. Nitrosochloramphenicol diffusion extracellular to periplasm (NCHLPHNCLtex)
   Nitrosochloramphenicol [extracellular space] <-> Nitrosochloramphenicol [periplasm]

217. Nitrosochloramphenicol transport, reversible, hypothetical reaction, periplasmatic (tNCAPpp)
   Nitrosochloramphenicol [periplasm] <-> Nitrosochloramphenicol [cytosol]

218. Transport of Ammonium ion, periplasmatic (NH4tbpp)
   Ammonium [periplasm] <-> Ammonium [cytosol]

219. Ammonium diffusion extracellular to periplasm (NH4tex)
   Ammonium [extracellular space] <-> Ammonium [periplasm]

220. Nitrite diffusion extracellular to periplasm (NO2tex)
   Nitrite [extracellular space] <-> Nitrite [periplasm]

221. Nitrate diffusion extracellular to periplasm (NO3tex)
   Nitrate [extracellular space] <-> Nitrate [periplasm]

222. nitrate transport via ABC system, periplasmatic (NO3abcpp), EC 3.6.3.26
   ATP [cytosol] + H2O [cytosol] + Nitrate [periplasm] -> ADP [cytosol] + H+ [cytosol] + Nitrate [cytosol] + phosphate [cytosol]

223. nitrate transport in via proton symport, periplasmatic (NO3t2pp)
   H+ [periplasm] + Nitrate [periplasm] -> H+ [cytosol] + Nitrate [cytosol]

224. Nitrazepam, Benzalin, Neozepam diffusion extracellular to periplasm (NZPtex)
   Nitrazepam, Benzalin, Neozepam [extracellular space] <-> Nitrazepam, Benzalin, Neozepam [periplasm]

225. Nitrazepam transport, reversible, hypothetical reaction, periplasmatic (tNZPpp)
   Nitrazepam, Benzalin, Neozepam [periplasm] <-> Nitrazepam, Benzalin, Neozepam [cytosol]

226. O2 transport in via diffusion, periplasmatic (O2t5ipp)
   O2 [periplasm] -> O2 [cytosol]

227. O2 diffusion extracellular to periplasm (O2tex)
   O2 [extracellular space] <-> O2 [periplasm]

228. octadecanoate (n-C18:0) diffusion extracellular to periplasm (OCDCAtex)
   octadecanoate (n-C18:0) [extracellular space] <-> octadecanoate (n-C18:0) [periplasm]

229. Octadecanoate transport via proton symport, periplasmatic (OCDCAt2pp)
   H+ [periplasm] + octadecanoate (n-C18:0) [periplasm] -> H+ [cytosol] + octadecanoate (n-C18:0) [cytosol]

230. Oxalate secretion by diffusion, periplasmatic (OXAtepp)
   oxalate(2-) [cytosol] -> oxalate(2-) [periplasm]

231. oxalate(2-) diffusion extracellular to periplasm (OXAtex)
   oxalate(2-) [extracellular space] <-> oxalate(2-) [periplasm]

232. phenylacetate diffusion extracellular to periplasm (PACtex)
   phenylacetate [extracellular space] <-> phenylacetate [periplasm]

233. phenylacetate transport in via proton symporter, periplasmatic (PACt2rpp)
   H+ [periplasm] + phenylacetate [periplasm] <-> H+ [cytosol] + phenylacetate [cytosol]

234. Lead diffusion extracellular to periplasm (PBtex)
   Lead [extracellular space] <-> Lead [periplasm]

235. Lead (Pb+2) ABC transporter, periplasmatic (PBtpp)
   ATP [cytosol] + H2O [cytosol] + Lead [cytosol] -> ADP [cytosol] + H+ [cytosol] + Lead [periplasm] + phosphate [cytosol]

236. Protoheme diffusion extracellular to periplasm (PHEMEtex)
   Protoheme [extracellular space] <-> Protoheme [periplasm]

237. Heme transport via ABC system, periplasmatic (HEMEtipp)
   ATP [cytosol] + H2O [cytosol] + Protoheme [periplasm] -> ADP [cytosol] + H+ [cytosol] + Protoheme [cytosol] + phosphate [cytosol]

238. L-phenylalanine diffusion extracellular to periplasm (PHE_Ltex)
   L-phenylalanine [extracellular space] <-> L-phenylalanine [periplasm]

239. L-phenylalanine transport via proton symport, periplasmatic (PHEt2pp)
   H+ [periplasm] + L-phenylalanine [periplasm] -> H+ [cytosol] + L-phenylalanine [cytosol]

240. Transport of L-Phenylalanine  via Diffusion, periplasmatic (PHEtecpp)
   L-phenylalanine [periplasm] <-> L-phenylalanine [cytosol]

241. keto-phenylpyruvate diffusion extracellular to periplasm (PHPYRtex)
   keto-phenylpyruvate [extracellular space] <-> keto-phenylpyruvate [periplasm]

242. Phenylpyruvate transport in via proton symport reversible, periplasmatic (PHPYRt2rpp)
   H+ [periplasm] + keto-phenylpyruvate [periplasm] <-> H+ [cytosol] + keto-phenylpyruvate [cytosol]

243. Pimelate diffusion extracellular to periplasm (PIMEtex)
   Pimelate [extracellular space] <-> Pimelate [periplasm]

244. pimelate transport via diffusion, reversible, periplasmatic (PIMEtrpp)
   Pimelate [periplasm] <-> Pimelate [cytosol]

245. phosphate transport via ABC system, periplasmatic (PIabcpp)
   ATP [cytosol] + H2O [cytosol] + phosphate [periplasm] -> ADP [cytosol] + H+ [cytosol] + 2 phosphate [cytosol]

246. PIt6b irreversible, periplasmatic (PIt6bipp)
   H+ [periplasm] + phosphate [periplasm] -> H+ [cytosol] + phosphate [cytosol]

247. PIt7ir, periplasmatic (PIt7irpp)
   3 Sodium [periplasm] + phosphate [periplasm] -> 3 Sodium [cytosol] + phosphate [cytosol]

248. hydrogenphosphate diffusion extracellular to periplasm (PItex)
   phosphate [extracellular space] <-> phosphate [periplasm]

249. (R)-Pantothenate diffusion extracellular to periplasm (PNTO_Rtex)
   (R)-Pantothenate [extracellular space] <-> (R)-Pantothenate [periplasm]

250. Pantothenate sodium symporter, periplasmatic (PNTOt4pp)
   Sodium [periplasm] + (R)-Pantothenate [periplasm] -> Sodium [cytosol] + (R)-Pantothenate [cytosol]

251. Diphosphate export via proton symport, periplasmatic (PPIt2epp)
   H+ [cytosol] + Diphosphate [cytosol] -> H+ [periplasm] + Diphosphate [periplasm]

252. Diphosphate diffusion extracellular to periplasm (PPItex)
   Diphosphate [extracellular space] <-> Diphosphate [periplasm]

253. L-proline diffusion extracellular to periplasm (PRO_Ltex)
   L-proline [extracellular space] <-> L-proline [periplasm]

254. Transport of Proline via Pat4, periplasmatic (PROPAT4tepp)
   L-proline [periplasm] <-> L-proline [cytosol]

255. L-proline transport via ABC system, periplasmatic (PROabcpp)
   ATP [cytosol] + H2O [cytosol] + L-proline [periplasm] -> ADP [cytosol] + H+ [cytosol] + phosphate [cytosol] + L-proline [cytosol]

256. L proline transport in via proton symport, periplasmatic (PROt2pp)
   H+ [periplasm] + L-proline [periplasm] -> H+ [cytosol] + L-proline [cytosol]

257. Na+/Proline-L Symporter, periplasmatic (PROt4pp)
   Sodium [periplasm] + L-proline [periplasm] -> Sodium [cytosol] + L-proline [cytosol]

258. Riboflavin diffusion extracellular to periplasm (RIBFLVtex)
   Riboflavin [extracellular space] <-> Riboflavin [periplasm]

259. riboflavin transport in via proton symport reversible, periplasmatic (RIBFLVt2rpp)
   H+ [periplasm] + Riboflavin [periplasm] <-> H+ [cytosol] + Riboflavin [cytosol]

260. Salicin diffusion extracellular to periplasm (SALCNtex)
   Salicin [extracellular space] <-> Salicin [periplasm]

261. salicin transport via PEP:Pyr PTS, periplasmatic (SALCptspp)
   Phosphoenolpyruvate [cytosol] + Salicin [periplasm] -> Pyruvate [cytosol] + Salicin 6-phosphate [cytosol]

262. D-glucitol diffusion extracellular to periplasm (SBT_Dtex)
   D-glucitol [extracellular space] <-> D-glucitol [periplasm]

263. D sorbitol transport via PEPPyr PTS, periplasmatic (SBTptspp)
   Phosphoenolpyruvate [cytosol] + D-glucitol [periplasm] -> Pyruvate [cytosol] + D-Sorbitol 6-phosphate [cytosol]

264. D-serine diffusion extracellular to periplasm (SER_Dtex)
   D-serine [extracellular space] <-> D-serine [periplasm]

265. d_Serine transport via proton symport, periplasmatic (DSERt2rpp)
   H+ [periplasm] + D-serine [periplasm] <-> H+ [cytosol] + D-serine [cytosol]

266. L-serine diffusion extracellular to periplasm (SER_Ltex)
   L-serine [extracellular space] <-> L-serine [periplasm]

267. L-serine reversible transport via proton symport, periplasmatic (SERt2rpp)
   H+ [periplasm] + L-serine [periplasm] <-> H+ [cytosol] + L-serine [cytosol]

268. sulfate diffusion extracellular to periplasm (SO4tex)
   sulfate [extracellular space] <-> sulfate [periplasm]

269. sulfate transport in via proton symport, periplasmatic (SO4t2pp)
   H+ [periplasm] + sulfate [periplasm] <-> H+ [cytosol] + sulfate [cytosol]

270. sulfate transport via ABC system, periplasmatic (SULabcpp), EC 3.6.3.25
   ATP [cytosol] + H2O [cytosol] + sulfate [periplasm] -> ADP [cytosol] + H+ [cytosol] + phosphate [cytosol] + sulfate [cytosol]

271. Spermidine diffusion extracellular to periplasm (SPMDtex)
   Spermidine [extracellular space] <-> Spermidine [periplasm]

272. spermidine transport via ABC system, periplasmatic (SPMDabcpp), EC 3.6.3.31
   ATP [cytosol] + H2O [cytosol] + Spermidine [periplasm] -> ADP [cytosol] + H+ [cytosol] + phosphate [cytosol] + Spermidine [cytosol]

273. Succinate diffusion extracellular to periplasm (SUCCtex)
   Succinate [extracellular space] <-> Succinate [periplasm]

274. succinate transport via proton symport (2 H), periplasmatic (SUCCt2_2pp)
   2 H+ [periplasm] + Succinate [periplasm] -> 2 H+ [cytosol] + Succinate [cytosol]

275. Succinate transport via diffusion, periplasmatic (SUCCtpp)
   Succinate [cytosol] <-> Succinate [periplasm]

276. Sucrose diffusion extracellular to periplasm (SUCRtex)
   Sucrose [extracellular space] <-> Sucrose [periplasm]

277. sucrose transport via PEP:Pyr PTS, periplasmatic (SUCptspp)
   Phosphoenolpyruvate [cytosol] + Sucrose [periplasm] -> Pyruvate [cytosol] + Sucrose 6-phosphate [cytosol]

278. sulfoacetate diffusion extracellular to periplasm (SULFACtex)
   sulfoacetate [extracellular space] <-> sulfoacetate [periplasm]

279. sulfoacetate transport via ABC system, periplasmatic (SULFACabcpp)
   ATP [cytosol] + H2O [cytosol] + sulfoacetate [periplasm] -> ADP [cytosol] + H+ [cytosol] + phosphate [cytosol] + sulfoacetate [cytosol]

280. Taurine diffusion extracellular to periplasm (TAURtex)
   Taurine [extracellular space] <-> Taurine [periplasm]

281. taurine transport via ABC system, periplasmatic (TAURabcpp), EC 3.6.3.36
   ATP [cytosol] + H2O [cytosol] + Taurine [periplasm] -> ADP [cytosol] + H+ [cytosol] + phosphate [cytosol] + Taurine [cytosol]

282. Thiamin diffusion extracellular to periplasm (THMtex)
   Thiamin [extracellular space] <-> Thiamin [periplasm]

283. Thiamine Transport in via Proton Antiport, periplasmatic (THMt3pp)
   H+ [cytosol] + Thiamin [periplasm] <-> H+ [periplasm] + Thiamin [cytosol]

284. Trehalose diffusion extracellular to periplasm (TREtex)
   Trehalose [extracellular space] <-> Trehalose [periplasm]

285. trehalose transport via PEP:Pyr PTS, periplasmatic (TREptspp), EC 2.7.1.69
   Phosphoenolpyruvate [cytosol] + Trehalose [periplasm] -> Pyruvate [cytosol] + alpha,alpha-Trehalose 6-phosphate [cytosol]

286. L-tryptophan diffusion extracellular to periplasm (TRP_Ltex)
   L-tryptophan [extracellular space] <-> L-tryptophan [periplasm]

287. L-tryptophan reversible transport via proton symport, periplasmatic (TRPt2rpp)
   H+ [periplasm] + L-tryptophan [periplasm] <-> H+ [cytosol] + L-tryptophan [cytosol]

288. thiosulfate(2-) diffusion extracellular to periplasm (TSULtex)
   thiosulfate(2-) [extracellular space] <-> thiosulfate(2-) [periplasm]

289. thiosulfate transport via ABC system, periplasmatic (TSULabcpp), EC 3.6.3.25
   ATP [cytosol] + H2O [cytosol] + thiosulfate(2-) [periplasm] -> ADP [cytosol] + H+ [cytosol] + phosphate [cytosol] + thiosulfate(2-) [cytosol]

290. tetradecanoate (n-C14:0) diffusion extracellular to periplasm (TTDCAtex)
   tetradecanoate (n-C14:0) [extracellular space] <-> tetradecanoate (n-C14:0) [periplasm]

291. Tetradecanoate transport via proton symport, periplasmatic (TTDCAt2pp)
   H+ [periplasm] + tetradecanoate (n-C14:0) [periplasm] -> H+ [cytosol] + tetradecanoate (n-C14:0) [cytosol]

292. L-tyrosine diffusion extracellular to periplasm (TYR_Ltex)
   L-tyrosine [extracellular space] <-> L-tyrosine [periplasm]

293. L-tyrosine reversible transport via proton symport, periplasmatic (TYRt2rpp)
   H+ [periplasm] + L-tyrosine [periplasm] <-> H+ [cytosol] + L-tyrosine [cytosol]

294. uracil diffusion extracellular to periplasm (URAtex)
   uracil [extracellular space] <-> uracil [periplasm]

295. uracil transport in via proton symport, periplasmatic (URAt2pp)
   H+ [periplasm] + uracil [periplasm] -> H+ [cytosol] + uracil [cytosol]

296. L-valine diffusion extracellular to periplasm (VAL_Ltex)
   L-valine [extracellular space] <-> L-valine [periplasm]

297. L-valine reversible transport via proton symport, periplasmatic (VALt2rpp)
   H+ [periplasm] + L-valine [periplasm] <-> H+ [cytosol] + L-valine [cytosol]

298. Xanthine diffusion extracellular to periplasm (XANtex)
   Xanthine [extracellular space] <-> Xanthine [periplasm]

299. xanthine transport in via proton symport, periplasmatic (XANt2pp)
   H+ [periplasm] + Xanthine [periplasm] -> H+ [cytosol] + Xanthine [cytosol]